Pool reactions in Homo sapiens
Subsystem of blankName (saracardoso/Metabolic_Models), a genome-scale metabolic model of Homo sapiens. It holds 25 reactions and 19 genes.

1. MAR00010, EC 3.1.1.23
   1-acylglycerol-VLDL pool + H2O => glycerol + fatty acid-VLDL pool  (cytosol)
   Genes: MGLL or ABHD12 or ABHD6

2. MAR00011
   0.5 fatty acid-chylomicron pool + 0.5 fatty acid-VLDL pool => fatty acid-uptake pool  (extracellular) Closed in the default model.

3. MAR00012
   fatty acid-uptake pool => 0.0001 (10Z)-heptadecenoic acid + 0.0001 (11Z,14Z)-eicosadienoic acid + 0.0001 (11Z,14Z,17Z)-eicosatrienoic acid + 0.0001 (13Z)-eicosenoic acid + 0.0001 (13Z)-octadecenoic acid + 0.0001 (13Z,16Z)-docosadienoic acid + 0.0001 (4Z,7Z,10Z,13Z,16Z)-DPA + 0.0001 (6Z,9Z)-octadecadienoic acid + 0.0001 (6Z,9Z,12Z,15Z,18Z)-TPA + 0.0001 (6Z,9Z,12Z,15Z,18Z,21Z)-THA + 0.0001 (7Z)-octadecenoic acid + 0.0001 (7Z)-tetradecenoic acid + 0.0001 (9E)-tetradecenoic acid + 0.0001 (9Z,12Z,15Z,18Z)-TTA + 0.0001 (9Z,12Z,15Z,18Z,21Z)-TPA + 0.0001 10,13,16,19-docosatetraenoic acid + 0.0001 10,13,16-docosatriynoic acid + 0.0001 12,15,18,21-tetracosatetraenoic acid + 0.0001 13,16,19-docosatrienoic acid + 0.0001 7-palmitoleic acid + 0.0001 8,11-eicosadienoic acid + 0.0001 9-eicosenoic acid + 0.0001 9-heptadecylenic acid + 0.0001 adrenic acid + 0.0082 arachidonate + 0.0001 behenic acid + 0.0001 cerotic acid + 0.0001 cis-cetoleic acid + 0.0001 cis-erucic acid + 0.0001 cis-gondoic acid + 0.0001 cis-vaccenic acid + 0.0041 DHA + 0.002 dihomo-gamma-linolenate + 0.0001 DPA + 0.0001 eicosanoate + 0.0001 elaidate + 0.001 EPA + 0.0001 gamma-linolenate + 0.0001 henicosanoic acid + 0.0001 lauric acid + 0.0001 lignocerate + 0.1535 linoleate + 0.0092 linolenate + 0.0001 margaric acid + 0.0001 mead acid + 0.0338 myristic acid + 0.0001 nervonic acid + 0.0001 nonadecylic acid + 0.3837 oleate + 0.0001 omega-3-arachidonic acid + 0.3015 palmitate + 0.0522 palmitolate + 0.0001 pentadecylic acid + 0.0001 physeteric acid + 0.046 stearate + 0.0001 stearidonic acid + 0.0001 tricosanoic acid + 0.0001 tridecylic acid + 0.0001 ximenic acid  (extracellular) Closed in the default model.

4. MAR00013, EC 3.1.1.34
   HDL => 20 cholesterol + 160 cholesterol-ester pool + HDL remnant  (extracellular)
   Genes: LPL Closed in the default model.

5. MAR00014, EC 3.1.1.34
   LDL => 680 cholesterol + 1515 cholesterol-ester pool + LDL remnant  (extracellular)
   Genes: LPL

6. MAR00477
   2 bile-PC pool + PC-LD pool + PE-LD pool => phospholipids extracellular pool  (extracellular) Closed in the default model.

7. MAR01185
   4(R)-hydroxy-dodec-(6Z)-enoate + CoA => (2E)-dodecenoyl-CoA + H+ + O2  (mitochondria)

8. MAR01227
   4(S)-hydroxy-dodec-(6Z)-enoate + CoA => (2E)-dodecenoyl-CoA + H+ + O2  (mitochondria)

9. MAR05233
   HDL remnant => 2 apoA1 + 30 H+ + 90 PC-LD pool + 25 PE-LD pool + 30 PS-LD pool + 75 SM pool  (lysosome) Closed in the default model.

10. MAR05234
   2 apoA1 + 20 cholesterol + 160 cholesterol-ester pool + 30 H+ + 90 PC-LD pool + 25 PE-LD pool + 30 PS-LD pool + 75 SM pool => HDL  (endoplasmic reticulum) Closed in the default model.

11. MAR05238
   LDL remnant => 25 2-lysolecithin pool + apoB100 + 110 CDP-diacylglycerol-LD-PI pool + 220 H+ + 425 PC-LD pool + 30 PE-LD pool + 160 SM pool  (lysosome)

12. MAR05239
   25 2-lysolecithin pool + apoB100 + 110 CDP-diacylglycerol-LD-PI pool + 680 cholesterol + 1515 cholesterol-ester pool + 220 H+ + 425 PC-LD pool + 30 PE-LD pool + 160 SM pool => LDL  (endoplasmic reticulum) Closed in the default model.

13. MAR05243
   VLDL remnant => 165 2-lysolecithin pool + apoB100 + 7 apoE + 500 cholesterol + 1645 cholesterol-ester pool + H+ + 2165 PC-LD pool + 185 PE-LD pool + PI pool + 755 SM pool  (lysosome) Closed in the default model.

14. cholesterol-ester pool formation and breakdown
   cholesterol-ester pool <=> 0.0004 cholesterol-ester-10,13,16,19-docosa + 0.0004 cholesterol-ester-10,13,16-docosa + 0.0004 cholesterol-ester-10-hepta + 0.0004 cholesterol-ester-11,14,17-eico + 0.0004 cholesterol-ester-11,14-eicosa + 0.0004 cholesterol-ester-11-docose + 0.0004 cholesterol-ester-11-eico + 0.0004 cholesterol-ester-12,15,18,21-tetracosa + 0.0004 cholesterol-ester-13,16,19-doco + 0.0004 cholesterol-ester-13,16-docosa + 0.0004 cholesterol-ester-13-docose + 0.0004 cholesterol-ester-13-eicose + 0.0004 cholesterol-ester-13-octade + 0.0004 cholesterol-ester-15-tetra + 0.0278 cholesterol-ester-4,7,10,13,16,19-doco + 0.0038 cholesterol-ester-4,7,10,13,16-docosa + 0.0116 cholesterol-ester-5,8,11,14,17-eico + 0.0004 cholesterol-ester-5,8,11-eico + 0.0004 cholesterol-ester-5-tetra + 0.0004 cholesterol-ester-6,9,12,15,18,21-tetra + 0.0004 cholesterol-ester-6,9,12,15,18-tetraco + 0.0025 cholesterol-ester-6,9,12,15-octa + 0.0004 cholesterol-ester-6,9-octa + 0.0059 cholesterol-ester-7,10,13,16,19-docosa + 0.0014 cholesterol-ester-7,10,13,16-docosa + 0.0004 cholesterol-ester-7-hexa + 0.0004 cholesterol-ester-7-octade + 0.0004 cholesterol-ester-7-tetrade + 0.0115 cholesterol-ester-8,11,14,17-eico + 0.0004 cholesterol-ester-8,11-eico + 0.0004 cholesterol-ester-9,12,15,18,21-tetra + 0.0004 cholesterol-ester-9,12,15,18-tetraco + 0.0004 cholesterol-ester-9-eicose + 0.0004 cholesterol-ester-9-heptade + 0.0004 cholesterol-ester-9-octa + 0.0004 cholesterol-ester-9-tetrade + 0.1083 cholesterol-ester-arach + 0.025 cholesterol-ester-cis-vac + 0.0215 cholesterol-ester-dihomo-gamma + 0.0004 cholesterol-ester-docosa + 0.0004 cholesterol-ester-eico + 0.0029 cholesterol-ester-gamma-lin + 0.0004 cholesterol-ester-heneico + 0.0004 cholesterol-ester-hepta + 0.0004 cholesterol-ester-hexacosa + 0.0004 cholesterol-ester-hexecose + 0.0004 cholesterol-ester-laur + 0.1915 cholesterol-ester-lin + 0.0084 cholesterol-ester-linolen + 0.0133 cholesterol-ester-myrist + 0.0004 cholesterol-ester-nanode + 0.1545 cholesterol-ester-ol + 0.222 cholesterol-ester-palm + 0.0219 cholesterol-ester-palmn + 0.0004 cholesterol-ester-penta + 0.1498 cholesterol-ester-stea + 0.0004 cholesterol-ester-tetraco + 0.0004 cholesterol-ester-trico + 0.0004 cholesterol-ester-tridec  (lysosome)

15. MAR05244
   165 2-lysolecithin pool + apoB100 + 7 apoE + 500 cholesterol + 1645 cholesterol-ester pool + H+ + 2165 PC-LD pool + 185 PE-LD pool + PI pool + 755 SM pool + 10385 TAG-VLDL pool => VLDL  (endoplasmic reticulum) Closed in the default model.

16. MAR05247
   chylomicron remnant => 2-lysolecithin pool + apoB48 + apoE + 2 cholesterol + 3 cholesterol-ester pool + 2 H+ + PC-LD pool + PE-LD pool + PI pool + PS-LD pool + SM pool + 90 TAG-chylomicron pool  (lysosome) Closed in the default model.

17. MAR09022
   TAG-extraction => 0.5 TAG-chylomicron pool + 0.5 TAG-VLDL pool  (extracellular)

18. 1-acylglycerol-3-phosphate pool formation and breakdown
   1-acylglycerol-3P pool <=> 0.0004 1-acylglycerol-3P-10,13,16,19-doco + 0.0004 1-acylglycerol-3P-10,13,16-docosa + 0.0004 1-acylglycerol-3P-10-heptade + 0.0004 1-acylglycerol-3P-11,14,17-eico + 0.0004 1-acylglycerol-3P-11,14-eicosa + 0.0004 1-acylglycerol-3P-11-docose + 0.0004 1-acylglycerol-3P-11-eico + 0.0004 1-acylglycerol-3P-12,15,18,21-tetra + 0.0004 1-acylglycerol-3P-13,16,19-doco + 0.0004 1-acylglycerol-3P-13,16-docosa + 0.0004 1-acylglycerol-3P-13-docose + 0.0004 1-acylglycerol-3P-13-eicose + 0.0004 1-acylglycerol-3P-13-octade + 0.0004 1-acylglycerol-3P-15-tetra + 0.0278 1-acylglycerol-3P-4,7,10,13,16,19-doco + 0.0038 1-acylglycerol-3P-4,7,10,13,16-docosa + 0.0116 1-acylglycerol-3P-5,8,11,14,17-eico + 0.0004 1-acylglycerol-3P-5,8,11-eico + 0.0004 1-acylglycerol-3P-5-tetrade + 0.0004 1-acylglycerol-3P-6,9,12,15,18,21-tetra + 0.0004 1-acylglycerol-3P-6,9,12,15,18-tetraco + 0.0025 1-acylglycerol-3P-6,9,12,15-octa + 0.0004 1-acylglycerol-3P-6,9-octa + 0.0059 1-acylglycerol-3P-7,10,13,16,19-docosa + 0.0014 1-acylglycerol-3P-7,10,13,16-docosa + 0.0004 1-acylglycerol-3P-7-hexade + 0.0004 1-acylglycerol-3P-7-octade + 0.0004 1-acylglycerol-3P-7-tetrade + 0.0115 1-acylglycerol-3P-8,11,14,17-eico + 0.0004 1-acylglycerol-3P-8,11-eico + 0.0004 1-acylglycerol-3P-9,12,15,18,21-tetra + 0.0004 1-acylglycerol-3P-9,12,15,18-tetraco + 0.0004 1-acylglycerol-3P-9-eicose + 0.0004 1-acylglycerol-3P-9-heptade + 0.0004 1-acylglycerol-3P-9-octade + 0.0004 1-acylglycerol-3P-9-tetrade + 0.1083 1-acylglycerol-3P-arach + 0.025 1-acylglycerol-3P-cis-vac + 0.0215 1-acylglycerol-3P-dihomo-gamma + 0.0004 1-acylglycerol-3P-docosa + 0.0004 1-acylglycerol-3P-eico + 0.0029 1-acylglycerol-3P-gamma-lin + 0.0004 1-acylglycerol-3P-heneico + 0.0004 1-acylglycerol-3P-heptade + 0.0004 1-acylglycerol-3P-hexacosa + 0.0004 1-acylglycerol-3P-hexecose + 0.0004 1-acylglycerol-3P-laur + 0.1915 1-acylglycerol-3P-lin + 0.0084 1-acylglycerol-3P-linolen + 0.0133 1-acylglycerol-3P-myrist + 0.0004 1-acylglycerol-3P-nanode + 0.1545 1-acylglycerol-3P-ol + 0.222 1-acylglycerol-3P-palm + 0.0219 1-acylglycerol-3P-palmn + 0.0004 1-acylglycerol-3P-pentade + 0.1498 1-acylglycerol-3P-stea + 0.0004 1-acylglycerol-3P-tetraco + 0.0004 1-acylglycerol-3P-trico + 0.0004 1-acylglycerol-3P-tridec  (cytosol)

19. MAR00561
   0.0001 1-acylglycerol-3P-10,13,16,19-doco + 0.0001 1-acylglycerol-3P-10,13,16-docosa + 0.0001 1-acylglycerol-3P-10-heptade + 0.0001 1-acylglycerol-3P-11,14,17-eico + 0.0001 1-acylglycerol-3P-11,14-eicosa + 0.0001 1-acylglycerol-3P-11-docose + 0.0001 1-acylglycerol-3P-11-eico + 0.0001 1-acylglycerol-3P-12,15,18,21-tetra + 0.0001 1-acylglycerol-3P-13,16,19-doco + 0.0001 1-acylglycerol-3P-13,16-docosa + 0.0001 1-acylglycerol-3P-13-docose + 0.0001 1-acylglycerol-3P-13-eicose + 0.0001 1-acylglycerol-3P-13-octade + 0.0001 1-acylglycerol-3P-15-tetra + 0.0081 1-acylglycerol-3P-4,7,10,13,16,19-doco + 0.0016 1-acylglycerol-3P-4,7,10,13,16-docosa + 0.0003 1-acylglycerol-3P-5,8,11,14,17-eico + 0.0001 1-acylglycerol-3P-5,8,11-eico + 0.0001 1-acylglycerol-3P-5-tetrade + 0.0001 1-acylglycerol-3P-6,9,12,15,18,21-tetra + 0.0001 1-acylglycerol-3P-6,9,12,15,18-tetraco + 0.0025 1-acylglycerol-3P-6,9,12,15-octa + 0.0001 1-acylglycerol-3P-6,9-octa + 0.0018 1-acylglycerol-3P-7,10,13,16,19-docosa + 0.0032 1-acylglycerol-3P-7,10,13,16-docosa + 0.0229 1-acylglycerol-3P-7-hexade + 0.0001 1-acylglycerol-3P-7-octade + 0.0001 1-acylglycerol-3P-7-tetrade + 0.0001 1-acylglycerol-3P-8,11,14,17-eico + 0.0001 1-acylglycerol-3P-8,11-eico + 0.0001 1-acylglycerol-3P-9,12,15,18,21-tetra + 0.0001 1-acylglycerol-3P-9,12,15,18-tetraco + 0.0001 1-acylglycerol-3P-9-eicose + 0.0001 1-acylglycerol-3P-9-heptade + 0.0001 1-acylglycerol-3P-9-octade + 0.0001 1-acylglycerol-3P-9-tetrade + 0.0521 1-acylglycerol-3P-arach + 0.0217 1-acylglycerol-3P-cis-vac + 0.0023 1-acylglycerol-3P-dihomo-gamma + 0.0001 1-acylglycerol-3P-docosa + 0.0001 1-acylglycerol-3P-eico + 0.003 1-acylglycerol-3P-gamma-lin + 0.0001 1-acylglycerol-3P-heneico + 0.0001 1-acylglycerol-3P-heptade + 0.0001 1-acylglycerol-3P-hexacosa + 0.0001 1-acylglycerol-3P-hexecose + 0.0001 1-acylglycerol-3P-laur + 0.281 1-acylglycerol-3P-lin + 0.0119 1-acylglycerol-3P-linolen + 0.0024 1-acylglycerol-3P-myrist + 0.0001 1-acylglycerol-3P-nanode + 0.4226 1-acylglycerol-3P-ol + 0.12 1-acylglycerol-3P-palm + 0.0001 1-acylglycerol-3P-palmn + 0.0001 1-acylglycerol-3P-pentade + 0.0384 1-acylglycerol-3P-stea + 0.0001 1-acylglycerol-3P-tetraco + 0.0001 1-acylglycerol-3P-trico + 0.0001 1-acylglycerol-3P-tridec => 1-acylglycerol-3P-bile-PC pool  (cytosol)
   Evidence: PMID 3111757 Closed in the default model.

20. acyl-CoA pool formation and breakdown
   acyl-CoA pool => 0.0004 (10Z)-heptadecenoyl-CoA + 0.0004 (11Z)-docosenoyl-CoA + 0.0004 (11Z)-eicosenoyl-CoA + 0.0004 (11Z,14Z)-eicosadienoyl-CoA + 0.0004 (11Z,14Z,17Z)-eicosatrienoyl-CoA + 0.0004 (13Z)-docosenoyl-CoA + 0.0004 (13Z)-eicosenoyl-CoA + 0.0004 (13Z)-octadecenoyl-CoA + 0.0004 (13Z,16Z)-docosadienoyl-CoA + 0.0004 (15Z)-tetracosenoyl-CoA + 0.0038 (4Z,7Z,10Z,13Z,16Z)-docosapentaenoyl-CoA + 0.0278 (4Z,7Z,10Z,13Z,16Z,19Z)-docosahexaenoyl-CoA + 0.0004 (5Z,8Z,11Z)-eicosatrienoyl-CoA + 0.0116 (5Z,8Z,11Z,14Z,17Z)-eicosapentaenoyl-CoA + 0.0004 (6Z,9Z)-octadecadienoyl-CoA + 0.0025 (6Z,9Z,12Z,15Z)-octadecatetraenoyl-CoA + 0.0004 (6Z,9Z,12Z,15Z,18Z)-tetracosapentaenoyl-CoA + 0.0004 (6Z,9Z,12Z,15Z,18Z,21Z)-tetracosahexaenoyl-CoA + 0.0004 (7Z)-octadecenoyl-CoA + 0.0004 (7Z)-tetradecenoyl-CoA + 0.0014 (7Z,10Z,13Z,16Z)-docosatetraenoyl-CoA + 0.0059 (7Z,10Z,13Z,16Z,19Z)-docosapentaenoyl-CoA + 0.0004 (8Z,11Z)-eicosadienoyl-CoA + 0.0115 (8Z,11Z,14Z,17Z)-eicosatetraenoyl-CoA + 0.0004 (9E)-octadecenoyl-CoA + 0.0004 (9E)-tetradecenoyl-CoA + 0.0004 (9Z,12Z,15Z,18Z)-tetracosatetraenoyl-CoA + 0.0004 (9Z,12Z,15Z,18Z,21Z)-tetracosapentaenoyl-CoA + 0.0004 10,13,16,19-docosatetraenoyl-CoA + 0.0004 10,13,16-docosatrienoyl-CoA + 0.0004 12,15,18,21-tetracosatetraenoyl-CoA + 0.0004 13,16,19-docosatrienoyl-CoA + 0.0004 5-tetradecenoyl-CoA + 0.0004 7-hexadecenoyl-CoA + 0.0004 9-eicosenoyl-CoA + 0.0004 9-heptadecenoyl-CoA + 0.1083 arachidonyl-CoA + 0.025 cis-vaccenoyl-CoA + 0.0215 dihomo-gamma-linolenoyl-CoA + 0.0004 docosanoyl-CoA + 0.0004 eicosanoyl-CoA + 0.0029 gamma-linolenoyl-CoA + 0.0004 heneicosanoyl-CoA + 0.0004 heptadecanoyl-CoA + 0.0004 hexacosanoyl-CoA + 0.0004 hexacosenoyl-CoA + 0.0004 lauroyl-CoA + 0.0084 linolenoyl-CoA + 0.1915 linoleoyl-CoA + 0.0133 myristoyl-CoA + 0.0004 nonadecanoyl-CoA + 0.1545 oleoyl-CoA + 0.0219 palmitoleoyl-CoA + 0.222 palmitoyl-CoA + 0.0004 pentadecanoyl-CoA + 0.1498 stearoyl-CoA + 0.0004 tetracosanoyl-CoA + 0.0004 tricosanoyl-CoA + 0.0004 tridecanoyl-CoA  (cytosol) Closed in the default model.

21. MAR00553
   0.0001 (10Z)-heptadecenoyl-CoA + 0.0001 (11Z)-docosenoyl-CoA + 0.0001 (11Z)-eicosenoyl-CoA + 0.0001 (11Z,14Z)-eicosadienoyl-CoA + 0.0001 (11Z,14Z,17Z)-eicosatrienoyl-CoA + 0.0001 (13Z)-docosenoyl-CoA + 0.0001 (13Z)-eicosenoyl-CoA + 0.0001 (13Z)-octadecenoyl-CoA + 0.0001 (13Z,16Z)-docosadienoyl-CoA + 0.0001 (15Z)-tetracosenoyl-CoA + 0.0016 (4Z,7Z,10Z,13Z,16Z)-docosapentaenoyl-CoA + 0.0081 (4Z,7Z,10Z,13Z,16Z,19Z)-docosahexaenoyl-CoA + 0.0001 (5Z,8Z,11Z)-eicosatrienoyl-CoA + 0.0003 (5Z,8Z,11Z,14Z,17Z)-eicosapentaenoyl-CoA + 0.0001 (6Z,9Z)-octadecadienoyl-CoA + 0.0025 (6Z,9Z,12Z,15Z)-octadecatetraenoyl-CoA + 0.0001 (6Z,9Z,12Z,15Z,18Z)-tetracosapentaenoyl-CoA + 0.0001 (6Z,9Z,12Z,15Z,18Z,21Z)-tetracosahexaenoyl-CoA + 0.0001 (7Z)-octadecenoyl-CoA + 0.0001 (7Z)-tetradecenoyl-CoA + 0.0032 (7Z,10Z,13Z,16Z)-docosatetraenoyl-CoA + 0.0018 (7Z,10Z,13Z,16Z,19Z)-docosapentaenoyl-CoA + 0.0001 (8Z,11Z)-eicosadienoyl-CoA + 0.0001 (8Z,11Z,14Z,17Z)-eicosatetraenoyl-CoA + 0.0001 (9E)-octadecenoyl-CoA + 0.0001 (9E)-tetradecenoyl-CoA + 0.0001 (9Z,12Z,15Z,18Z)-tetracosatetraenoyl-CoA + 0.0001 (9Z,12Z,15Z,18Z,21Z)-tetracosapentaenoyl-CoA + 0.0001 10,13,16,19-docosatetraenoyl-CoA + 0.0001 10,13,16-docosatrienoyl-CoA + 0.0001 12,15,18,21-tetracosatetraenoyl-CoA + 0.0001 13,16,19-docosatrienoyl-CoA + 0.0001 5-tetradecenoyl-CoA + 0.0229 7-hexadecenoyl-CoA + 0.0001 9-eicosenoyl-CoA + 0.0001 9-heptadecenoyl-CoA + 0.0521 arachidonyl-CoA + 0.0217 cis-vaccenoyl-CoA + 0.0023 dihomo-gamma-linolenoyl-CoA + 0.0001 docosanoyl-CoA + 0.0001 eicosanoyl-CoA + 0.003 gamma-linolenoyl-CoA + 0.0001 heneicosanoyl-CoA + 0.0001 heptadecanoyl-CoA + 0.0001 hexacosanoyl-CoA + 0.0001 hexacosenoyl-CoA + 0.0001 lauroyl-CoA + 0.0119 linolenoyl-CoA + 0.281 linoleoyl-CoA + 0.0024 myristoyl-CoA + 0.0001 nonadecanoyl-CoA + 0.4226 oleoyl-CoA + 0.0001 palmitoleoyl-CoA + 0.12 palmitoyl-CoA + 0.0001 pentadecanoyl-CoA + 0.0384 stearoyl-CoA + 0.0001 tetracosanoyl-CoA + 0.0001 tricosanoyl-CoA + 0.0001 tridecanoyl-CoA => acyl-CoA-bile-PC pool  (cytosol)
   Evidence: PMID 3111757 Closed in the default model.

22. cholesterol-ester pool formation and breakdown
   cholesterol-ester pool <=> 0.0004 cholesterol-ester-10,13,16,19-docosa + 0.0004 cholesterol-ester-10,13,16-docosa + 0.0004 cholesterol-ester-10-hepta + 0.0004 cholesterol-ester-11,14,17-eico + 0.0004 cholesterol-ester-11,14-eicosa + 0.0004 cholesterol-ester-11-docose + 0.0004 cholesterol-ester-11-eico + 0.0004 cholesterol-ester-12,15,18,21-tetracosa + 0.0004 cholesterol-ester-13,16,19-doco + 0.0004 cholesterol-ester-13,16-docosa + 0.0004 cholesterol-ester-13-docose + 0.0004 cholesterol-ester-13-eicose + 0.0004 cholesterol-ester-13-octade + 0.0004 cholesterol-ester-15-tetra + 0.0278 cholesterol-ester-4,7,10,13,16,19-doco + 0.0038 cholesterol-ester-4,7,10,13,16-docosa + 0.0116 cholesterol-ester-5,8,11,14,17-eico + 0.0004 cholesterol-ester-5,8,11-eico + 0.0004 cholesterol-ester-5-tetra + 0.0004 cholesterol-ester-6,9,12,15,18,21-tetra + 0.0004 cholesterol-ester-6,9,12,15,18-tetraco + 0.0025 cholesterol-ester-6,9,12,15-octa + 0.0004 cholesterol-ester-6,9-octa + 0.0059 cholesterol-ester-7,10,13,16,19-docosa + 0.0014 cholesterol-ester-7,10,13,16-docosa + 0.0004 cholesterol-ester-7-hexa + 0.0004 cholesterol-ester-7-octade + 0.0004 cholesterol-ester-7-tetrade + 0.0115 cholesterol-ester-8,11,14,17-eico + 0.0004 cholesterol-ester-8,11-eico + 0.0004 cholesterol-ester-9,12,15,18,21-tetra + 0.0004 cholesterol-ester-9,12,15,18-tetraco + 0.0004 cholesterol-ester-9-eicose + 0.0004 cholesterol-ester-9-heptade + 0.0004 cholesterol-ester-9-octa + 0.0004 cholesterol-ester-9-tetrade + 0.1083 cholesterol-ester-arach + 0.025 cholesterol-ester-cis-vac + 0.0215 cholesterol-ester-dihomo-gamma + 0.0004 cholesterol-ester-docosa + 0.0004 cholesterol-ester-eico + 0.0029 cholesterol-ester-gamma-lin + 0.0004 cholesterol-ester-heneico + 0.0004 cholesterol-ester-hepta + 0.0004 cholesterol-ester-hexacosa + 0.0004 cholesterol-ester-hexecose + 0.0004 cholesterol-ester-laur + 0.1915 cholesterol-ester-lin + 0.0084 cholesterol-ester-linolen + 0.0133 cholesterol-ester-myrist + 0.0004 cholesterol-ester-nanode + 0.1545 cholesterol-ester-ol + 0.222 cholesterol-ester-palm + 0.0219 cholesterol-ester-palmn + 0.0004 cholesterol-ester-penta + 0.1498 cholesterol-ester-stea + 0.0004 cholesterol-ester-tetraco + 0.0004 cholesterol-ester-trico + 0.0004 cholesterol-ester-tridec  (endoplasmic reticulum)

23. MAR00031
   0.19 1,2-diacylglycerol-LD-TAG pool + 0.0014 1-acyl-PE pool + 0.0024 1-radyl-2-acyl-sn-glycero-3-phosphocholine + 0.0006 2-lysolecithin pool + 0.005 cholesterol + 0.34 cholesterol-ester pool + 0.0008 O-1-alk-1-enyl-2-acyl-sn-glycero-3-phosphoethanolamine + 0.0092 PC-LD pool + 0.0034 PE-LD pool + 0.0016 PI pool + 0.0002 PS-LD pool + 0.0004 SM pool + 0.44 TAG-LD pool + 0.005 fatty acid pool => lipid droplet  (cytosol)
   Genes: PLIN3 or FITM1 or PLIN2 or PLIN1 or PLIN4 or BSCL2 or CIDEA or FITM2

24. MAR00032
   lipid droplet => 0.19 1,2-diacylglycerol-LD-TAG pool + 0.0014 1-acyl-PE pool + 0.0024 1-radyl-2-acyl-sn-glycero-3-phosphocholine + 0.0006 2-lysolecithin pool + 0.005 cholesterol + 0.34 cholesterol-ester pool + 0.0008 O-1-alk-1-enyl-2-acyl-sn-glycero-3-phosphoethanolamine + 0.0092 PC-LD pool + 0.0034 PE-LD pool + 0.0016 PI pool + 0.0002 PS-LD pool + 0.0004 SM pool + 0.44 TAG-LD pool + 0.005 fatty acid pool  (cytosol)
   Genes: PRKACA or PRKACB or PRKACG or FABP4 or PPP1CA or PPP1CC or PPP1CB

25. Fatty acid pool formation and breakdown
   fatty acid pool <=> 0.0004 (10Z)-heptadecenoic acid + 0.0004 (11Z,14Z)-eicosadienoic acid + 0.0004 (11Z,14Z,17Z)-eicosatrienoic acid + 0.0004 (13Z)-eicosenoic acid + 0.0004 (13Z)-octadecenoic acid + 0.0004 (13Z,16Z)-docosadienoic acid + 0.0038 (4Z,7Z,10Z,13Z,16Z)-DPA + 0.0004 (6Z,9Z)-octadecadienoic acid + 0.0004 (6Z,9Z,12Z,15Z,18Z)-TPA + 0.0004 (6Z,9Z,12Z,15Z,18Z,21Z)-THA + 0.0004 (7Z)-octadecenoic acid + 0.0004 (7Z)-tetradecenoic acid + 0.0004 (9E)-tetradecenoic acid + 0.0004 (9Z,12Z,15Z,18Z)-TTA + 0.0004 (9Z,12Z,15Z,18Z,21Z)-TPA + 0.0004 10,13,16,19-docosatetraenoic acid + 0.0004 10,13,16-docosatriynoic acid + 0.0004 12,15,18,21-tetracosatetraenoic acid + 0.0004 13,16,19-docosatrienoic acid + 0.0004 7-palmitoleic acid + 0.0004 8,11-eicosadienoic acid + 0.0004 9-eicosenoic acid + 0.0004 9-heptadecylenic acid + 0.0014 adrenic acid + 0.1083 arachidonate + 0.0004 behenic acid + 0.0004 cerotic acid + 0.0004 cis-cetoleic acid + 0.0004 cis-erucic acid + 0.0004 cis-gondoic acid + 0.025 cis-vaccenic acid + 0.0278 DHA + 0.0215 dihomo-gamma-linolenate + 0.0059 DPA + 0.0004 eicosanoate + 0.0004 elaidate + 0.0116 EPA + 0.0029 gamma-linolenate + 0.0004 henicosanoic acid + 0.0004 lauric acid + 0.0004 lignocerate + 0.1915 linoleate + 0.0084 linolenate + 0.0004 margaric acid + 0.0004 mead acid + 0.0133 myristic acid + 0.0004 nervonic acid + 0.0004 nonadecylic acid + 0.1545 oleate + 0.0115 omega-3-arachidonic acid + 0.222 palmitate + 0.0219 palmitolate + 0.0004 pentadecylic acid + 0.0004 physeteric acid + 0.1498 stearate + 0.0025 stearidonic acid + 0.0004 tricosanoic acid + 0.0004 tridecylic acid + 0.0004 ximenic acid  (cytosol)